Biosynthesis of cofactors - Staphylococcus felis (part 1 of 2)
KEGG pathway sfq01240
Organism: Staphylococcus felis (Prokaryotes > Bacteria > Bacilli > Staphylococcus)
Derived from the reference map by orthology, which does not show that the pathway is active here.
Only part of this genome's gene assignments is listed here.
Class: Pathway map

Riboflavin biosynthesis, plants and bacteria, GTP => riboflavin/FMN/FAD (module M00125, complete in this genome)
1. GTP => 2,5-Diamino-6-(5-phospho-D-ribosylamino)pyrimidin-4(3H)-one. GTP + 4 H2O <=> Formate + 2,5-Diamino-6-(5-phospho-D-ribosylamino)pyrimidin-4(3H)-one + 2 Orthophosphate (R00425, EC 3.5.4.25). Catalysed by 3,4-dihydroxy 2-butanone 4-phosphate synthase / GTP cyclohydrolase II: C7J90_10365.
2. 2,5-Diamino-6-(5-phospho-D-ribosylamino)pyrimidin-4(3H)-one => 5-Amino-6-(5'-phosphoribosylamino)uracil. 2,5-Diamino-6-(5-phospho-D-ribosylamino)pyrimidin-4(3H)-one + H2O <=> 5-Amino-6-(5'-phosphoribosylamino)uracil + Ammonia (R03459, EC 3.5.4.26). Catalysed by diaminohydroxyphosphoribosylaminopyrimidine deaminase / 5-amino-6-(5-phosphoribosylamino)uracil reductase: ribD (C7J90_10375).
3. 5-Amino-6-(5'-phosphoribosylamino)uracil => 5-Amino-6-(5'-phospho-D-ribitylamino)uracil. 5-Amino-6-(5'-phospho-D-ribitylamino)uracil + NADP+ <=> 5-Amino-6-(5'-phosphoribosylamino)uracil + NADPH + H+ (R03458, EC 1.1.1.193). Catalysed by diaminohydroxyphosphoribosylaminopyrimidine deaminase / 5-amino-6-(5-phosphoribosylamino)uracil reductase: ribD.
4. 5-Amino-6-(5'-phospho-D-ribitylamino)uracil => 5-Amino-6-(1-D-ribitylamino)uracil. 5-Amino-6-(5'-phospho-D-ribitylamino)uracil + H2O <=> 5-Amino-6-(1-D-ribitylamino)uracil + Orthophosphate (R07280, EC 3.1.3.104). Catalysed by 5-amino-6-(5-phospho-D-ribitylamino)uracil phosphatase: C7J90_06610.
5. New starting compound: D-Ribulose 5-phosphate => L-3,4-Dihydroxybutan-2-one 4-phosphate. D-Ribulose 5-phosphate <=> L-3,4-Dihydroxybutan-2-one 4-phosphate + Formate (R07281, EC 4.1.99.12). Catalysed by 3,4-dihydroxy 2-butanone 4-phosphate synthase / GTP cyclohydrolase II: C7J90_10365.
6. 5-Amino-6-(1-D-ribitylamino)uracil + L-3,4-Dihydroxybutan-2-one 4-phosphate => 6,7-Dimethyl-8-(D-ribityl)lumazine. 5-Amino-6-(1-D-ribitylamino)uracil + L-3,4-Dihydroxybutan-2-one 4-phosphate <=> 6,7-Dimethyl-8-(D-ribityl)lumazine + 2 H2O + Orthophosphate (R04457, EC 2.5.1.78). Catalysed by 6,7-dimethyl-8-ribityllumazine synthase: C7J90_10360.
7. 6,7-Dimethyl-8-(D-ribityl)lumazine => Riboflavin. 2 6,7-Dimethyl-8-(D-ribityl)lumazine <=> Riboflavin + 5-Amino-6-(1-D-ribitylamino)uracil (R00066, EC 2.5.1.9). Catalysed by riboflavin synthase: C7J90_10370.
8. Riboflavin => FMN. ATP + Riboflavin <=> ADP + FMN (R00549, EC 2.7.1.26). Catalysed by riboflavin kinase / FMN adenylyltransferase: C7J90_08160.
9. FMN => FAD. ATP + FMN <=> Diphosphate + FAD (R00161, EC 2.7.7.2). Catalysed by riboflavin kinase / FMN adenylyltransferase: C7J90_08160.

Menaquinone biosynthesis, chorismate (+ polyprenyl-PP) => menaquinol (module M00116, complete in this genome)
1. Chorismate <=> Isochorismate (R01717, EC 5.4.4.2). Catalysed by menaquinone-specific isochorismate synthase: C7J90_06965.
2. Isochorismate => 2-Succinyl-5-enolpyruvyl-6-hydroxy-3-cyclohexene-1-carboxylate. Isochorismate + 2-Oxoglutarate <=> 2-Succinyl-5-enolpyruvyl-6-hydroxy-3-cyclohexene-1-carboxylate + CO2 (R08165, EC 2.2.1.9). Catalysed by 2-succinyl-5-enolpyruvyl-6-hydroxy-3-cyclohexene-1-carboxylate synthase: C7J90_06970.
3. 2-Succinyl-5-enolpyruvyl-6-hydroxy-3-cyclohexene-1-carboxylate => (1R,6R)-6-Hydroxy-2-succinylcyclohexa-2,4-diene-1-carboxylate. 2-Succinyl-5-enolpyruvyl-6-hydroxy-3-cyclohexene-1-carboxylate <=> (1R,6R)-6-Hydroxy-2-succinylcyclohexa-2,4-diene-1-carboxylate + Pyruvate (R08166, EC 4.2.99.20). Catalysed by 2-succinyl-6-hydroxy-2,4-cyclohexadiene-1-carboxylate synthase: menH (C7J90_06975).
4. (1R,6R)-6-Hydroxy-2-succinylcyclohexa-2,4-diene-1-carboxylate => 2-Succinylbenzoate. 2-Succinylbenzoate + H2O <=> (1R,6R)-6-Hydroxy-2-succinylcyclohexa-2,4-diene-1-carboxylate (R04031, EC 4.2.1.113). Catalysed by o-succinylbenzoate synthase: menC (C7J90_10470).
5. 2-Succinylbenzoate => 2-Succinylbenzoyl-CoA. ATP + 2-Succinylbenzoate + CoA <=> AMP + Diphosphate + 2-Succinylbenzoyl-CoA (R04030, EC 6.2.1.26). Catalysed by o-succinylbenzoate---CoA ligase: menE (C7J90_10475).
6. 2-Succinylbenzoyl-CoA => 1,4-Dihydroxy-2-naphthoyl-CoA. 2-Succinylbenzoyl-CoA <=> 1,4-Dihydroxy-2-naphthoyl-CoA + H2O (R07263, EC 4.1.3.36). Catalysed by naphthoate synthase: C7J90_06980.
7. 1,4-Dihydroxy-2-naphthoyl-CoA => 1,4-Dihydroxy-2-naphthoate. 1,4-Dihydroxy-2-naphthoyl-CoA + H2O <=> 1,4-Dihydroxy-2-naphthoate + CoA (R07262, EC 3.1.2.28). Catalysed by 1,4-dihydroxy-2-naphthoyl-CoA hydrolase: C7J90_06475.
8. 1,4-Dihydroxy-2-naphthoate + all-trans-Polyprenyl diphosphate => Demethylmenaquinol. all-trans-Polyprenyl diphosphate + 1,4-Dihydroxy-2-naphthoate <=> Demethylmenaquinol + Diphosphate + CO2 (R10757, EC 2.5.1.74). Catalysed by 1,4-dihydroxy-2-naphthoate polyprenyltransferase: C7J90_06960.
9. Demethylmenaquinol => Menaquinol. Demethylmenaquinol + S-Adenosyl-L-methionine <=> Menaquinol + S-Adenosyl-L-homocysteine (R09736, EC 2.1.1.163). Catalysed by demethylmenaquinone methyltransferase / 2-methoxy-6-polyprenyl-1,4-benzoquinol methylase: C7J90_08960.

Heme biosynthesis, bacteria, glutamyl-tRNA => coproporphyrin III => heme (module M00926, complete in this genome)
1. L-Glutamyl-tRNA(Glu) => (S)-4-Amino-5-oxopentanoate. L-Glutamyl-tRNA(Glu) + NADPH + H+ <=> (S)-4-Amino-5-oxopentanoate + tRNA(Glu) + NADP+ (R04109, EC 1.2.1.70). Catalysed by glutamyl-tRNA reductase: C7J90_09915.
2. (S)-4-Amino-5-oxopentanoate => 5-Aminolevulinate. 5-Aminolevulinate <=> (S)-4-Amino-5-oxopentanoate (R02272, EC 5.4.3.8). Catalysed by glutamate-1-semialdehyde 2,1-aminomutase: hemL (C7J90_09890), C7J90_11260.
3. 5-Aminolevulinate => Porphobilinogen. 2 5-Aminolevulinate <=> Porphobilinogen + 2 H2O (R00036, EC 4.2.1.24). Catalysed by porphobilinogen synthase: C7J90_09895.
4. Porphobilinogen => Hydroxymethylbilane. 4 Porphobilinogen + H2O <=> Hydroxymethylbilane + 4 Ammonia (R00084, EC 2.5.1.61). Catalysed by hydroxymethylbilane synthase: C7J90_09905.
5. Hydroxymethylbilane => Uroporphyrinogen III. Hydroxymethylbilane <=> Uroporphyrinogen III + H2O (R03165, EC 4.2.1.75). Catalysed by uroporphyrinogen-III synthase: C7J90_09900.
6. Uroporphyrinogen III => Coproporphyrinogen III. Uroporphyrinogen III <=> Coproporphyrinogen III + 4 CO2 (R03197, EC 4.1.1.37). Catalysed by uroporphyrinogen decarboxylase: C7J90_10565.
7. Coproporphyrinogen III => Coproporphyrin III. Coproporphyrinogen III + 3 Oxygen <=> Coproporphyrin III + 3 Hydrogen peroxide (R04178, EC 1.3.3.15). Catalysed by protoporphyrinogen/coproporphyrinogen III oxidase: C7J90_10555.
8. Coproporphyrin III => Fe-coproporphyrin III. Fe-coproporphyrin III + 2 H+ <=> Coproporphyrin III + Fe2+ (R11329, EC 4.99.1.9). Catalysed by protoporphyrin/coproporphyrin ferrochelatase: hemH (C7J90_10560).
9. Fe-coproporphyrin III => Heme. Fe-coproporphyrin III + 2 Hydrogen peroxide <=> Heme + 2 CO2 + 4 H2O (R11522, EC 1.3.98.5). Catalysed by hydrogen peroxide-dependent heme synthase: C7J90_01725.

Siroheme biosynthesis, glutamyl-tRNA => siroheme (module M00846, complete in this genome)
1. L-Glutamyl-tRNA(Glu) => (S)-4-Amino-5-oxopentanoate. Reaction R04109 (C7J90_09915), as in step 1 of module M00926.
2. (S)-4-Amino-5-oxopentanoate => 5-Aminolevulinate. Reaction R02272 (hemL, C7J90_11260), as in step 2 of module M00926.
3. 5-Aminolevulinate => Porphobilinogen. Reaction R00036 (C7J90_09895), as in step 3 of module M00926.
4. Porphobilinogen => Hydroxymethylbilane. Reaction R00084 (C7J90_09905), as in step 4 of module M00926.
5. Hydroxymethylbilane => Uroporphyrinogen III. Reaction R03165 (C7J90_09900), as in step 5 of module M00926.
6. Uroporphyrinogen III => Precorrin 2. 2 S-Adenosyl-L-methionine + Uroporphyrinogen III <=> 2 S-Adenosyl-L-homocysteine + Precorrin 2 (R03194, EC 2.1.1.107). Catalysed by uroporphyrin-III C-methyltransferase: cobA (C7J90_05045), cobA (C7J90_06375).
7. Precorrin 2 => Sirohydrochlorin. Precorrin 2 + NAD+ <=> Sirohydrochlorin + NADH + H+ (R03947, EC 1.3.1.76). Catalysed by precorrin-2 dehydrogenase: C7J90_05030, C7J90_06385.
8. Sirohydrochlorin => Siroheme. Siroheme + 2 H+ <=> Fe2+ + Sirohydrochlorin (R02864, EC 4.99.1.4). Catalysed by sirohydrochlorin ferrochelatase: C7J90_06380.

Tetrahydrofolate biosynthesis, GTP => THF (module M00126, complete in this genome)
1. GTP => Formamidopyrimidine nucleoside triphosphate. GTP + H2O <=> Formamidopyrimidine nucleoside triphosphate (R00428, EC 3.5.4.16). Catalysed by GTP cyclohydrolase IB: C7J90_01835.
2. Formamidopyrimidine nucleoside triphosphate => 2,5-Diaminopyrimidine nucleoside triphosphate. Formamidopyrimidine nucleoside triphosphate + H2O <=> 2,5-Diaminopyrimidine nucleoside triphosphate + Formate (R05046, EC 3.5.4.16). Catalysed by GTP cyclohydrolase IB: C7J90_01835.
3. 2,5-Diaminopyrimidine nucleoside triphosphate <=> 2,5-Diamino-6-(5'-triphosphoryl-3',4'-trihydroxy-2'-oxopentyl)-amino-4-oxopyrimidine (R05048, EC 3.5.4.16). Catalysed by GTP cyclohydrolase IB: C7J90_01835.
4. 2,5-Diamino-6-(5'-triphosphoryl-3',4'-trihydroxy-2'-oxopentyl)-amino-4-oxopyrimidine => 7,8-Dihydroneopterin 3'-triphosphate. 7,8-Dihydroneopterin 3'-triphosphate + H2O <=> 2,5-Diamino-6-(5'-triphosphoryl-3',4'-trihydroxy-2'-oxopentyl)-amino-4-oxopyrimidine (R04639, EC 3.5.4.16). Catalysed by GTP cyclohydrolase IB: C7J90_01835.
5. 7,8-Dihydroneopterin 3'-triphosphate => Dihydroneopterin phosphate. Reaction R04638.
6. Dihydroneopterin phosphate => 7,8-Dihydroneopterin. Reaction R04621.
Alternative to steps 5-6: 7,8-Dihydroneopterin 3'-triphosphate => 7,8-Dihydroneopterin. 7,8-Dihydroneopterin 3'-triphosphate + 3 H2O <=> 7,8-Dihydroneopterin + 3 Orthophosphate (R04620, EC 3.1.3.1). Catalysed by alkaline phosphatase: C7J90_04210.
7. 7,8-Dihydroneopterin => 6-(Hydroxymethyl)-7,8-dihydropterin. 7,8-Dihydroneopterin <=> Glycolaldehyde + 6-(Hydroxymethyl)-7,8-dihydropterin (R03504, EC 4.1.2.25). Catalysed by 7,8-dihydroneopterin aldolase/epimerase/oxygenase: folB (C7J90_02165).
8. 6-(Hydroxymethyl)-7,8-dihydropterin => 6-Hydroxymethyl-7,8-dihydropterin diphosphate. ATP + 6-(Hydroxymethyl)-7,8-dihydropterin <=> AMP + 6-Hydroxymethyl-7,8-dihydropterin diphosphate (R03503, EC 2.7.6.3). Catalysed by 2-amino-4-hydroxy-6-hydroxymethyldihydropteridine diphosphokinase: folK (C7J90_02160).
9. From the product of step 7: 6-(Hydroxymethyl)-7,8-dihydropterin => Dihydropteroate. 6-(Hydroxymethyl)-7,8-dihydropterin + 4-Aminobenzoate <=> Dihydropteroate + H2O (R03066, EC 2.5.1.15). Catalysed by dihydropteroate synthase: folP (C7J90_02170).
10. From the product of step 8: 6-Hydroxymethyl-7,8-dihydropterin diphosphate => Dihydropteroate. 6-Hydroxymethyl-7,8-dihydropterin diphosphate + 4-Aminobenzoate <=> Diphosphate + Dihydropteroate (R03067, EC 2.5.1.15). Catalysed by dihydropteroate synthase: folP.
11. Dihydropteroate => Dihydrofolate. ATP + Dihydropteroate + L-Glutamate <=> ADP + Orthophosphate + Dihydrofolate (R02237, EC 6.3.2.12, 6.3.2.17). Catalysed by dihydrofolate synthase / folylpolyglutamate synthase: C7J90_09875.
12. Dihydrofolate <=> Tetrahydrofolate. Tetrahydrofolate + NAD+ <=> Dihydrofolate + NADH + H+ (R00936, EC 1.5.1.3). Catalysed by dihydrofolate reductase: C7J90_08785. Alternatively: Tetrahydrofolate + NADP+ <=> Dihydrofolate + NADPH + H+ (R00939, EC 1.5.1.3). Catalysed by dihydrofolate reductase: C7J90_08785.

Pyrimidine ribonucleotide biosynthesis, UMP => UDP/UTP,CDP/CTP (module M00052, complete in this genome)
1. UMP <=> UDP. ATP + UMP <=> ADP + UDP (R00158, EC 2.7.4.22). Catalysed by uridylate kinase: C7J90_08085.
2. UDP <=> UTP. ATP + UDP <=> ADP + UTP (R00156, EC 2.7.4.6). Catalysed by nucleoside-diphosphate kinase: C7J90_08950.
3. UTP => CTP. ATP + UTP + Ammonia <=> ADP + Orthophosphate + CTP (R00571, EC 6.3.4.2). Catalysed by CTP synthase: C7J90_00310. Alternatively: ATP + UTP + L-Glutamine + H2O <=> ADP + Orthophosphate + CTP + L-Glutamate (R00573, EC 6.3.4.2). Catalysed by CTP synthase: C7J90_00310.
4. CTP <=> CDP. ATP + CDP <=> ADP + CTP (R00570, EC 2.7.4.6). Catalysed by nucleoside-diphosphate kinase: C7J90_08950.

NAD biosynthesis, aspartate => quinolinate => NAD (module M00115, complete in this genome)
1. L-Aspartate => Iminoaspartate. L-Aspartate + Oxygen <=> Iminoaspartate + Hydrogen peroxide (R00481, EC 1.4.3.16). Catalysed by L-aspartate oxidase: C7J90_03100.
2. Iminoaspartate => Quinolinate. Quinolinate + 2 H2O + Orthophosphate <=> Iminoaspartate + Glycerone phosphate (R04292, EC 2.5.1.72). Catalysed by quinolinate synthase: C7J90_03090.
3. Quinolinate => Nicotinate D-ribonucleotide. Nicotinate D-ribonucleotide + Diphosphate + CO2 <=> Quinolinate + 5-Phospho-alpha-D-ribose 1-diphosphate (R03348, EC 2.4.2.19). Catalysed by nicotinate-nucleotide pyrophosphorylase (carboxylating): nadC (C7J90_03095).
4. Nicotinate D-ribonucleotide => Deamino-NAD+. ATP + Nicotinate D-ribonucleotide <=> Diphosphate + Deamino-NAD+ (R03005, EC 2.7.7.18). Catalysed by nicotinate-nucleotide adenylyltransferase: nadD (C7J90_09555).
5. Deamino-NAD+ => NAD+. ATP + Deamino-NAD+ + Ammonia <=> AMP + Diphosphate + NAD+ (R00189, EC 6.3.1.5). Catalysed by NAD+ synthase: C7J90_11500.

Pantothenate biosynthesis, valine/L-aspartate => pantothenate (module M00119, complete in this genome)
1. L-Valine <=> 3-Methyl-2-oxobutanoic acid. L-Valine + 2-Oxoglutarate <=> 3-Methyl-2-oxobutanoic acid + L-Glutamate (R01214, EC 2.6.1.42). Catalysed by branched-chain amino acid aminotransferase: C7J90_01875.
2. 3-Methyl-2-oxobutanoic acid => 2-Dehydropantoate. 5,10-Methylenetetrahydrofolate + 3-Methyl-2-oxobutanoic acid + H2O <=> Tetrahydrofolate + 2-Dehydropantoate (R01226, EC 2.1.2.11). Catalysed by 3-methyl-2-oxobutanoate hydroxymethyltransferase: panB (C7J90_02515).
3. 2-Dehydropantoate => (R)-Pantoate. (R)-Pantoate + NADP+ <=> 2-Dehydropantoate + NADPH + H+ (R02472, EC 1.1.1.169). Catalysed by 2-dehydropantoate 2-reductase: C7J90_02520, C7J90_04130.
4. New starting compound: L-Aspartate => beta-Alanine. L-Aspartate <=> beta-Alanine + CO2 (R00489, EC 4.1.1.11). Catalysed by aspartate 1-decarboxylase: C7J90_02505.
5. (R)-Pantoate + beta-Alanine => Pantothenate. ATP + (R)-Pantoate + beta-Alanine <=> AMP + Diphosphate + Pantothenate (R02473, EC 6.3.2.1). Catalysed by pantoate--beta-alanine ligase: C7J90_02510.

Coenzyme A biosynthesis, pantothenate => CoA (module M00120, complete in this genome)
1. Pantothenate => D-4'-Phosphopantothenate. ATP + Pantothenate <=> ADP + D-4'-Phosphopantothenate (R03018, EC 2.7.1.33). Catalysed by type II pantothenate kinase: C7J90_00330.
2. D-4'-Phosphopantothenate => (R)-4'-Phosphopantothenoyl-L-cysteine. CTP + D-4'-Phosphopantothenate + L-Cysteine <=> CMP + Diphosphate + (R)-4'-Phosphopantothenoyl-L-cysteine (R04231, EC 6.3.2.5). Catalysed by phosphopantothenoylcysteine decarboxylase / phosphopantothenate---cysteine ligase: coaBC (C7J90_07825).
3. (R)-4'-Phosphopantothenoyl-L-cysteine => Pantetheine 4'-phosphate. (R)-4'-Phosphopantothenoyl-L-cysteine <=> Pantetheine 4'-phosphate + CO2 (R03269, EC 4.1.1.36). Catalysed by phosphopantothenoylcysteine decarboxylase / phosphopantothenate---cysteine ligase: coaBC.
4. Pantetheine 4'-phosphate => Dephospho-CoA. ATP + Pantetheine 4'-phosphate <=> Diphosphate + Dephospho-CoA (R03035, EC 2.7.7.3). Catalysed by pantetheine-phosphate adenylyltransferase: C7J90_07445.
5. Dephospho-CoA => CoA. ATP + Dephospho-CoA <=> ADP + CoA (R00130, EC 2.7.1.24). Catalysed by dephospho-CoA kinase: C7J90_09990.

Biotin biosynthesis, pimeloyl-ACP/CoA => biotin (module M00123, complete in this genome)
1. Pimeloyl-[acyl-carrier protein] => 8-Amino-7-oxononanoate. Pimeloyl-[acyl-carrier protein] + L-Alanine <=> 8-Amino-7-oxononanoate + Acyl-carrier protein + CO2 (R10124, EC 2.3.1.47). Catalysed by 8-amino-7-oxononanoate synthase: C7J90_03535.
2. New starting compound: Pimeloyl-CoA => 8-Amino-7-oxononanoate. Pimeloyl-CoA + L-Alanine <=> 8-Amino-7-oxononanoate + CoA + CO2 (R03210, EC 2.3.1.47). Catalysed by 8-amino-7-oxononanoate synthase: C7J90_03535.
3. 8-Amino-7-oxononanoate => 7,8-Diaminononanoate. S-Adenosyl-L-methionine + 8-Amino-7-oxononanoate <=> S-Adenosyl-4-methylthio-2-oxobutanoate + 7,8-Diaminononanoate (R03231, EC 2.6.1.62). Catalysed by adenosylmethionine---8-amino-7-oxononanoate aminotransferase: bioA (C7J90_03540).
4. 7,8-Diaminononanoate => Dethiobiotin. ATP + 7,8-Diaminononanoate + CO2 <=> ADP + Orthophosphate + Dethiobiotin (R03182, EC 6.3.3.3). Catalysed by dethiobiotin synthetase: bioD (C7J90_03545).
5. Dethiobiotin => Biotin. Dethiobiotin + Sulfur donor + 2 S-Adenosyl-L-methionine + 2 e- + 2 H+ <=> Biotin + 2 L-Methionine + 2 5'-Deoxyadenosine (R01078, EC 2.8.1.6). Catalysed by biotin synthase: C7J90_02665.

Molybdenum cofactor biosynthesis, GTP => molybdenum cofactor (module M00880, complete in this genome)
1. GTP => (8S)-3',8-Cyclo-7,8-dihydroguanosine 5'-triphosphate. GTP + S-Adenosyl-L-methionine + Reduced acceptor <=> (8S)-3',8-Cyclo-7,8-dihydroguanosine 5'-triphosphate + 5'-Deoxyadenosine + L-Methionine + Acceptor (R09394, EC 4.1.99.22). Catalysed by GTP 3',8-cyclase: moaA (C7J90_05790).
2. (8S)-3',8-Cyclo-7,8-dihydroguanosine 5'-triphosphate => Precursor Z. (8S)-3',8-Cyclo-7,8-dihydroguanosine 5'-triphosphate + H2O <=> Precursor Z + Diphosphate (R11372, EC 4.6.1.17). Catalysed by cyclic pyranopterin monophosphate synthase: moaC (C7J90_05760).
3. Precursor Z => Molybdopterin. Precursor Z + 2 Thiocarboxy-[sulfur-carrier protein] <=> Molybdopterin + 2 Sulfur-carrier protein (R09395, EC 2.8.1.12). Catalysed by molybdopterin synthase catalytic subunit: C7J90_05775.
4. Molybdopterin => Adenylated molybdopterin. ATP + Molybdopterin <=> Diphosphate + Adenylated molybdopterin (R09726, EC 2.7.7.75). Catalysed by molybdopterin adenylyltransferase: C7J90_05755.
5. Adenylated molybdopterin => Molybdoenzyme molybdenum cofactor. Adenylated molybdopterin + Molybdate <=> Molybdoenzyme molybdenum cofactor + AMP + H2O (R09735, EC 2.10.1.1). Catalysed by molybdopterin molybdotransferase: C7J90_05765.

Adenine ribonucleotide biosynthesis, IMP => ADP,ATP (module M00049, complete in this genome)
1. IMP => N6-(1,2-Dicarboxyethyl)-AMP. GTP + IMP + L-Aspartate <=> GDP + Orthophosphate + N6-(1,2-Dicarboxyethyl)-AMP (R01135, EC 6.3.4.4). Catalysed by adenylosuccinate synthase: C7J90_03065.
2. N6-(1,2-Dicarboxyethyl)-AMP => AMP. N6-(1,2-Dicarboxyethyl)-AMP <=> Fumarate + AMP (R01083, EC 4.3.2.2). Catalysed by adenylosuccinate lyase: C7J90_11485.
3. AMP => ADP. ATP + AMP <=> 2 ADP (R00127, EC 2.7.4.3). Catalysed by adenylate kinase: C7J90_05965.
4. ADP => ATP. ATP + NDP <=> ADP + Nucleoside triphosphate (R00331, EC 2.7.4.6). Catalysed by nucleoside-diphosphate kinase: C7J90_08950.

C1-unit interconversion, prokaryotes (module M00140, complete in this genome)
1. Tetrahydrofolate => 5,10-Methylenetetrahydrofolate. 5,10-Methylenetetrahydrofolate + Glycine + H2O <=> Tetrahydrofolate + L-Serine (R00945, EC 2.1.2.1). Catalysed by glycine hydroxymethyltransferase: C7J90_00240.
2. 5,10-Methylenetetrahydrofolate <=> 5,10-Methenyltetrahydrofolate. 5,10-Methylenetetrahydrofolate + NADP+ <=> 5,10-Methenyltetrahydrofolate + NADPH (R01220, EC 1.5.1.5). Catalysed by methylenetetrahydrofolate dehydrogenase (NADP+) / methenyltetrahydrofolate cyclohydrolase: C7J90_07120.
